BOM_ss5_draft (dr-richard-barker/Myco_tissue_RNAseq): Cyanoamino acid metabolism
Organism: an organism or community that the file does not name
5 reactions and 17 genes.
The model file names no subsystems; reactions are grouped by the subsystem or pathway that their identifiers have in BiGG, VMH, KEGG or MetaCyc, so a group may be only a fragment of its pathway.

- Formamide + H2O → NH3 + Formate in the cytosol. Formamide amidohydrolase (EC 3.5.1.49), encoded by KAN1685403.1.
- L-3-Cyanoalanine + L-Glutamate ⇌ gamma-Glutamyl-beta-cyanoalanine + H2O in the cytosol. (5-Glutamyl)-peptide:amino-acid 5-glutamyltransferase (EC 2.3.2.2), encoded by KAN1675107.1 or KAN1677458.1.
- 3-Aminopropiononitrile + L-Glutamate ⇌ H2O + gamma-Glutamyl-3-aminopropiononitrile in the cytosol. gamma-Glutamyl-beta-aminopropiononitrile amidohydrolase (EC 2.3.2.2), encoded by KAN1675107.1 or KAN1677458.1.
- Linamarin + H2O ⇌ Acetone cyanhydrin + beta-D-Glucose in the cytosol. RXN-5341 (EC 3.2.1.21), encoded by KAN1670709.1 or KAN1671210.1 or KAN1672402.1 or KAN1672403.1 or KAN1674753.1 or KAN1682629.1 or KAN1687027.1 or KAN1688659.1 or KAN1688836.1 or KAN1692293.1 or KAN1692756.1 or KAN1692863.1 or KAN1692864.1 or KAN1694201.1.
- Lotaustralin + H2O ⇌ (2R)-2-Hydroxy-2-methylbutanenitrile + beta-D-Glucose in the cytosol. RXN-9674 (EC 3.2.1.21), encoded by KAN1670709.1 or KAN1671210.1 or KAN1672402.1 or KAN1672403.1 or KAN1674753.1 or KAN1682629.1 or KAN1687027.1 or KAN1688659.1 or KAN1688836.1 or KAN1692293.1 or KAN1692756.1 or KAN1692863.1 or KAN1692864.1 or KAN1694201.1.

Genes: KAN1685403.1, KAN1675107.1, KAN1677458.1, KAN1670709.1, KAN1671210.1, KAN1672402.1, KAN1672403.1, KAN1674753.1, KAN1682629.1, KAN1687027.1, KAN1688659.1, KAN1688836.1, KAN1692293.1, KAN1692756.1, KAN1692863.1, KAN1692864.1, KAN1694201.1